Bacterial secretion system - Vibrio parahaemolyticus RIMD 2210633
KEGG pathway vpa03070
Organism: Vibrio parahaemolyticus RIMD 2210633 (Prokaryotes > Bacteria > other Gammaproteobacteria > Vibrio)
Projected from a reference pathway through KEGG orthologs, so not all of it need apply to this organism.
Class: Environmental Information Processing > Membrane transport

Gram-negative bacteria secrete a wide range of proteins whose functions include biogenesis of organelles, such as pilli and flagella, nutrient acquisition, virulence, and efflux of drugs and other toxins. Six distinct secretion systems have been shown to mediate protein export through the inner and outer membranes of Gram-negative bacteria. These pathways are highly conserved throughout the Gram-negative bacterial species. In Gram-positive bacteria, secreted proteins are commonly translocated across the single membrane by the Sec pathway or the two-arginine (Tat) pathway.

Genes:
VP0425: outer membrane protein TolC [K12340]
VP1713: conserved hypothetical protein [K12340]
VP1998: putative outer membrane protein TolC [K12340]
VP1694: type III export protein YscF [K03221]
VP1669: putative type III secretion protein YscO [K04056]
VP1670: putative translocation protein in type III secretion [K04057]
VP1664: putative type III secretion protein [K04059]
VP1696: putative type III secretion protein YscC [K03219]
VPA1339: putative type III secretion system EscC protein [K03219]
VP1667: putative outer membrane protein PopN [K04058]
VP1690: putative type III secretion lipoprotein [K03222]
VP1672: translocation protein in type III secretion [K03226]
VP1673: translocation protein in type III secretion [K03227]
VP1674: translocation protein in type III secretion [K03228]
VP1675: translocation protein in type III secretion [K03229]
VP1662: low calcium response protein [K03230]
VPA1355: putative type III secretion system EscV protein [K03230]
VP1668: ATP synthase in type III secretion system [K03224; EC 7.4.2.8]
VPA1338: putative ATPase YscN [K03224; EC 7.4.2.8]
VP1671: putative translocation protein in type III secretion [K03225]
VP1688: putative type III secretion protein [K03223]
VP0133: general secretion pathway protein [K02453]
precursor: general secretion pathway protein D [K02453]
VP0132: general secretion pathway protein [K02452]

Compounds on the reference map, across all species:
ATP
